Nucleotide Metabolism in an organism or community that the file does not name
Subsystem of SRR9206015.asm1 (Gibbons-Lab/2021_microbiome_course_data), a genome-scale metabolic model of an organism or community that the file does not name. It holds 41 reactions and 18 genes.
The model file names no subsystems; reactions are grouped by the subsystem or pathway that their identifiers have in BiGG, VMH, KEGG or MetaCyc, so a group may be only a fragment of its pathway.

1. Adenylate kinase (Inorganic triphosphate), EC 2.7.4.3
   AMP + Inorganic triphosphate <-> ADP + Diphosphate  (cytosol)
   Genes: k141_306_107

2. Adenylate kinase (Inorganic triphosphate)
   AMP + Inorganic triphosphate <-> ADP + Diphosphate  (cytosol)
   Genes: k141_306_107

3. NCAIR synthetase and NCAIR mutase
   5-amino-1-(5-phospho-D-ribosyl)imidazole + ATP + Bicarbonate -> 5-amino-1-(5-phospho-D-ribosyl)imidazole-4-carboxylate + ADP + H+ + Phosphate  (cytosol)
   Genes: k141_1007_35

4. Aspartate carbamoyltransferase
   L-Aspartate + Carbamoyl phosphate -> N-Carbamoyl-L-aspartate + H+ + Phosphate  (cytosol)
   Genes: k141_4179_44

5. ATP pyridoxal 5'-phosphotransferase
   ATP + Pyridoxamine -> ADP + Pyridoxamine 5'-phosphate + H+  (cytosol)
   Genes: k141_2670_24

6. DTTP cytidine 5'-phosphotransferase
   Cytidine + DTTP <-> CMP + DTDP + H+  (cytosol)
   Genes: k141_1076_59

7. CMP deaminase, EC 3.5.4.12
   CMP + H2O + H+ -> Ammonium + UMP  (cytosol)
   Genes: k141_1082_31 or k141_382_29

8. CTP synthase  NH3, EC 6.3.4.2
   ATP + Ammonium + UTP -> ADP + CTP + 2 H+ + Phosphate  (cytosol)
   Genes: k141_4202_62

9. Cytidine kinase (ATP)
   ATP + Cytidine -> ADP + CMP + H+  (cytosol)
   Genes: k141_1076_59

10. Cytidine kinase (GTP)
   Cytidine + GTP -> CMP + GDP + H+  (cytosol)
   Genes: k141_1076_59

11. Cytidylate kinase (dCMP,dGTP)
   Cytidine + DGTP <-> CMP + DGDP + H+  (cytosol)
   Genes: k141_1076_59

12. DATP cytidine 5'-phosphotransferase
   Cytidine + DATP -> CMP + DADP + H+  (cytosol)
   Genes: k141_1076_59

13. DATP uridine 5'-phosphotransferase
   DATP + Uridine -> DADP + UMP + H+  (cytosol)
   Genes: k141_1076_59

14. DCTP cytidine 5'-phosphotransferase
   Cytidine + DCTP -> CMP + DCDP + H+  (cytosol)
   Genes: k141_1076_59

15. DGTP uridine 5'-phosphotransferase
   DGTP + Uridine -> DGDP + UMP + H+  (cytosol)
   Genes: k141_1076_59

16. Dihydoorotic acid dehydrogenase NAD
   (S)-Dihydroorotate + NAD+ -> H+ + NADH + Orotate  (cytosol)
   Genes: k141_1522_5 and k141_1522_6

17. Deoxyribokinase
   ATP + Deoxyribose -> 2-Deoxy-D-ribose 5-phosphate + ADP + H+  (cytosol)
   Genes: k141_2885_59

18. DTTP uridine 5'-phosphotransferase
   DTTP + Uridine -> DTDP + UMP + H+  (cytosol)
   Genes: k141_1076_59

19. DUTP cytidine 5'-phosphotransferase
   Cytidine + DUTP -> CMP + DUDP + H+  (cytosol)
   Genes: k141_1076_59

20. DUTP diphosphatase
   DUTP + H2O -> DUMP + Diphosphate + H+  (cytosol)
   Genes: k141_3574_106

21. 5'-nucleotidase (dUMP)
   DUMP + H2O -> Deoxyuridine + Phosphate  (cytosol)
   Genes: k141_1007_12 or k141_2135_90

22. Deoxyuridine kinase (ATP:Deoxyuridine)
   ATP + Deoxyuridine -> ADP + DUMP + H+  (cytosol)
   Genes: k141_2135_90

23. Deoxyuridine phosphorylase
   Deoxyuridine + Phosphate <-> 2-Deoxy-D-ribose 1-phosphate + Uracil  (cytosol)
   Genes: k141_369_25

24. Purine-nucleoside phosphorylase (Deoxyadenosine)
   Deoxyadenosine + Phosphate <-> 2-Deoxy-D-ribose 1-phosphate + Adenine  (cytosol)
   Genes: k141_369_25

25. Purine-nucleoside phosphorylase (Deoxyguanosine)
   Deoxyguanosine + Phosphate <-> 2-Deoxy-D-ribose 1-phosphate + Guanine  (cytosol)
   Genes: k141_369_25

26. Purine-nucleoside phosphorylase (Deoxyinosine)
   Deoxyinosine + Phosphate <-> 2-Deoxy-D-ribose 1-phosphate + Hypoxanthine  (cytosol)
   Genes: k141_369_25

27. Purine-nucleoside phosphorylase (Inosine)
   Inosine + Phosphate <-> Hypoxanthine + Alpha-D-Ribose 1-phosphate  (cytosol)
   Genes: k141_369_25

28. Purine-nucleoside phosphorylase (Adenosine)
   Adenosine + Phosphate <-> Adenine + Alpha-D-Ribose 1-phosphate  (cytosol)
   Genes: k141_369_25

29. Purine-nucleoside phosphorylase (Xanthosine)
   Phosphate + Xanthosine <-> Alpha-D-Ribose 1-phosphate + Xanthine  (cytosol)
   Genes: k141_369_25

30. DUTP uridine 5'-phosphotransferase
   DUTP + Uridine -> DUDP + UMP + H+  (cytosol)
   Genes: k141_1076_59

31. Glutamyl-tRNA synthetase
   ATP + L-Glutamate + TRNA (Glu) -> AMP + L-Glutamyl-tRNA(Glu) + Diphosphate  (cytosol)
   Genes: k141_3309_73

32. 5-Methylcytosine aminohydrolase, EC 3.5.4.1
   5-Methylcytosine + H2O + H+ -> Ammonium + Thymine  (cytosol)
   Genes: k141_2135_128

33. Purine-nucleoside phosphorylase (Guanosine)
   Guanosine + Phosphate -> Guanine + Alpha-D-Ribose 1-phosphate  (cytosol)
   Genes: k141_369_25

34. Thymidine kinase (ATP:thymidine)
   ATP + Thymidine -> ADP + DTMP + H+  (cytosol)
   Genes: k141_2135_90

35. UTP cytidine 5'-phosphotransferase
   Cytidine + UTP -> CMP + UDP + H+  (cytosol)
   Genes: k141_1076_59

36. DCTP uridine 5'-phosphotransferase
   DCTP + Uridine -> DCDP + UMP + H+  (cytosol)
   Genes: k141_1076_59

37. UTP uridine 5'-phosphotransferase
   Uridine + UTP -> UDP + UMP + H+  (cytosol)
   Genes: k141_1076_59

38. Uridine kinase (ATP:Uridine)
   ATP + Uridine -> ADP + UMP + H+  (cytosol)
   Genes: k141_1076_59

39. Uridine kinase (GTP:Uridine)
   GTP + Uridine -> GDP + UMP + H+  (cytosol)
   Genes: k141_1076_59

40. Uridine kinase (ITP:Uridine)
   ITP + Uridine -> IDP + UMP + H+  (cytosol)
   Genes: k141_1076_59

41. ITP cytidine 5'-phosphotransferase
   Cytidine + ITP -> CMP + IDP + H+  (cytosol)
   Genes: k141_2639_3

Genes: k141_306_107, k141_1007_35, k141_4179_44, k141_2670_24, k141_1076_59, k141_1082_31, k141_382_29, k141_4202_62, k141_1522_5, k141_1522_6, k141_2885_59, k141_2135_90, k141_369_25, k141_3574_106, k141_3309_73, k141_2135_128, k141_1007_12, k141_2639_3